Cardiolipin Biosynthesis CL(14:0/18:2(9Z,12Z)/18:4(6Z,9Z,12Z,15Z)/18:2(9Z,12Z)) (SMP0201176, PW202869)

Organism: Homo sapiens
Category: Metabolite Pathway / Metabolic

Description:
Cardiolipin (CL) is an important component of the inner mitochondrial membrane where it constitutes about 20% of the total lipid composition. It is essential for the optimal function of numerous enzymes that are involved in mitochondrial energy metabolism (Wikipedia). Cardiolipin biosynthesis occurs mainly in the mitochondria, but there also exists an alternative synthesis route for CDP-diacylglycerol that takes place in the endoplasmic reticulum. This second route may supplement this pathway. All membrane-localized enzymes are coloured dark green in the image. First, dihydroxyacetone phosphate (or glycerone phosphate) from glycolysis is used by the cytosolic enzyme glycerol-3-phosphate dehydrogenase [NAD(+)] to synthesize sn-glycerol 3-phosphate. Second, the mitochondrial outer membrane enzyme glycerol-3-phosphate acyltransferase esterifies an acyl-group to the sn-1 position of sn-glycerol 3-phosphate to form 1-acyl-sn-glycerol 3-phosphate (lysophosphatidic acid or LPA). Third, the enzyme 1-acyl-sn-glycerol-3-phosphate acyltransferase converts LPA into phosphatidic acid (PA or 1,2-diacyl-sn-glycerol 3-phosphate) by esterifying an acyl-group to the sn-2 position of the glycerol backbone. PA is then transferred to the inner mitochondrial membrane to continue cardiolipin synthesis. Fourth, magnesium-dependent phosphatidate cytidylyltransferase catalyzes the conversion of PA into CDP-diacylglycerol. Fifth, CDP-diacylglycerol--glycerol-3-phosphate 3-phosphatidyltransferase synthesizes phosphatidylglycerophosphate (PGP). Sixth, phosphatidylglycerophosphatase and protein-tyrosine phosphatase dephosphorylates PGP to form phosphatidylglycerol (PG). Last, cardiolipin synthase catalyzes the synthesis of cardiolipin by transferring a phosphatidyl group from a second CDP-diacylglycerol to PG. It requires a divalent metal cation cofactor.

Reactions among these elements:
1. Dihydroxyacetone phosphate + NADH => Glycerol 3-phosphate + NAD; catalysed by Glycerol-3-phosphate dehydrogenase [NAD(+)], cytoplasmic (GPD1)
2. CDP-DG(14:0/18:2(9Z,12Z)) + Glycerol 3-phosphate => PGP(14:0/18:2(9Z,12Z)) + Cytidine monophosphate; catalysed by CDP-diacylglycerol--glycerol-3-phosphate 3-phosphatidyltransferase, mitochondrial
3. Tetradecanoyl-CoA  + Glycerol 3-phosphate => Coenzyme A + LysoPA(14:0/0:0); catalysed by Glycerol-3-phosphate acyltransferase (GPAM), glycerol-3-phosphate acyltransferase
4. LysoPA(14:0/0:0) + Linoleoyl-CoA => Coenzyme A + PA(14:0/18:2(9Z,12Z)); catalysed by 1-Acyl-sn-glycerol-3-phosphate acyltransferase epsilon

Proteins:
Glycerol-3-phosphate dehydrogenase [NAD(+)], cytoplasmic (GPD1, P21695); 1-Acyl-sn-glycerol-3-phosphate acyltransferase epsilon (AGPAT5, Q9NUQ2); Phosphatidate cytidylyltransferase 2 (CDS2, O95674); CDP-diacylglycerol--glycerol-3-phosphate 3-phosphatidyltransferase, mitochondrial (PGS1, Q32NB8); Phosphatidylglycerophosphatase and protein-tyrosine phosphatase 1 (PTPMT1, Q8WUK0); Cardiolipin synthase (CRLS1, Q9UJA2); Glycerol-3-phosphate acyltransferase

Genes in the diagram:
GPAM

Metabolites:
CDP-DG(14:0/18:2(9Z,12Z)); Coenzyme A; Cytidine monophosphate; Cytidine triphosphate; Dihydroxyacetone phosphate; Glycerol 3-phosphate; Hydrogen Ion; Linoleoyl-CoA; LysoPA(14:0/0:0); NAD; NADH; PA(14:0/18:2(9Z,12Z)); PG(16:0/16:0); PGP(14:0/18:2(9Z,12Z)); Phosphate; Pyrophosphate; Tetradecanoyl-CoA ; Water

References:
PMID 16678169, PMID 21173190, PMID 22409430, PMID 18238778, PMID 16460752, PMID 24549054, PMID 7772607, PMID 14702039, PMID 17974005